EMBL GEMs Clostridium formicaceticum ATCC 27076: Glycine and Serine Metabolism
Organism: Clostridium formicaceticum ATCC 27076
8 reactions and 15 genes.
The model file names no subsystems; reactions are grouped by the subsystem or pathway that their identifiers have in BiGG, VMH, KEGG or MetaCyc, so a group may be only a fragment of its pathway.

reaction | equation | compartment | EC | gene rule | PMID
GLYCK2: Glycerate kinase | ATP + (R)-Glycerate → D-Glycerate 2-phosphate + ADP + H+ | cytosol | 2.7.1.31 | WP_070963217.1 | -
PGCD: Phosphoglycerate dehydrogenase | 3-Phospho-D-glycerate + NAD+ → 3-Phosphohydroxypyruvate + H+ + NADH | cytosol | 1.1.1.95 | WP_070963882.1 or WP_070972718.1 | -
PSERT: Phosphoserine transaminase | 3-Phosphohydroxypyruvate + L-Glutamate → 2-Oxoglutarate + O-Phospho-L-serine | cytosol | 2.6.1.52 | WP_070964057.1 | -
PSP_L: Phosphoserine phosphatase (L-serine) | H2O + O-Phospho-L-serine → Phosphate + L-Serine | cytosol | 3.1.3.3 | WP_070964680.1 or WP_070966892.1 | -
GHMT2r: Glycine hydroxymethyltransferase, reversible | L-Serine + 5,6,7,8-Tetrahydrofolate ⇌ Glycine + H2O + 5,10-Methylenetetrahydrofolate | cytosol | 2.1.2.1 | WP_070969470.1 or WP_081562213.1 | -
GLYAT: Glycine C-acetyltransferase | Acetyl-CoA + Glycine ⇌ L-2-Amino-3-oxobutanoate + CoA | cytosol | 2.3.1.37 | WP_070967685.1 | -
SERD_L: L-serine deaminase | L-Serine → Ammonium + Pyruvate | cytosol | 4.3.1.19 | WP_070967185.1 or WP_070972793.1 or (WP_070969244.1 and WP_070969247.1) | -
THRD: L-threonine dehydrogenase | NAD+ + L-Threonine → L-2-Amino-3-oxobutanoate + H+ + NADH | cytosol | 1.1.1.103 | WP_070963221.1 or WP_070963274.1 | -

Genes: WP_070969470.1, WP_081562213.1, WP_070967685.1, WP_070963217.1, WP_070963882.1, WP_070972718.1, WP_070964057.1, WP_070964680.1, WP_070966892.1, WP_070967185.1, WP_070972793.1, WP_070969244.1, WP_070969247.1, WP_070963221.1, WP_070963274.1